Metabolic pathways - Nonomuraea phyllanthi (part 8 of 9)
KEGG pathway now01100
Organism: Nonomuraea phyllanthi (Prokaryotes > Bacteria > Actinomycetota > Nonomuraea)
Genes are placed on KEGG's reference pathway by orthology. The organism may not use every step.

Further reactions:
Links Enzyme N6-(lipoyl)lysine + 4-Methyl-2-oxopentanoate and [Dihydrolipoyllysine-residue (2-methylpropanoyl)transferase] S-(3-methylbutanoyl)dihydrolipoyllysine. 4-Methyl-2-oxopentanoate + Enzyme N6-(lipoyl)lysine <=> [Dihydrolipoyllysine-residue (2-methylpropanoyl)transferase] S-(3-methylbutanoyl)dihydrolipoyllysine + CO2 (R01702, EC 1.2.4.4). Catalysed by 2-oxoisovalerate dehydrogenase E1 component subunit alpha: pdhA; 2-oxoisovalerate dehydrogenase E1 component subunit beta: GBF35_48035; 2-oxoisovalerate dehydrogenase E1 component: GBF35_35720.
1,4-beta-D-Mannan <=> D-Mannose. 1,4-beta-D-Mannan + (n-1) H2O <=> n D-Mannose (R01332, EC 3.2.1.78). Catalysed by mannan endo-1,4-beta-mannosidase: GBF35_48645, GBF35_49840.
L-Alanine <=> Pyruvate. L-Alanine + NAD+ + H2O <=> Pyruvate + Ammonia + NADH + H+ (R00396, EC 1.4.1.1). Catalysed by alanine dehydrogenase: ald (GBF35_07205), ald (GBF35_16740).
L-Alanine <=> D-Alanine (R00401, EC 5.1.1.1). Catalysed by alanine racemase: alr (GBF35_04970).
Formate <=> CO2. Formate + NAD+ <=> H+ + CO2 + NADH (R00519, EC 1.17.1.9). Catalysed by formate dehydrogenase major subunit: GBF35_16055, GBF35_29430, GBF35_33390; formate dehydrogenase iron-sulfur subunit: GBF35_33395.
Formyl-CoA + Oxalate <=> Oxalyl-CoA + Formate. Formyl-CoA + Oxalate <=> Formate + Oxalyl-CoA (R07290, EC 2.8.3.16). Catalysed by formyl-CoA transferase: frc (GBF35_11890).
L-Citrulline <=> L-Arginine. L-Arginine + H2O <=> L-Citrulline + Ammonia (R00552, EC 3.5.3.6). Catalysed by arginine deiminase: GBF35_14260, GBF35_18055.
N(omega)-Hydroxyarginine <=> Nitric oxide. 2 N(omega)-Hydroxyarginine + Reduced flavodoxin + 2 Oxygen <=> 2 L-Citrulline + 2 Nitric oxide + Oxidized flavodoxin + 2 H2O (R11713, EC 1.14.14.47). Catalysed by nitric-oxide synthase, bacterial: GBF35_12115.
4-Guanidinobutanamide <=> 4-Guanidinobutanoate. 4-Guanidinobutanamide + H2O <=> 4-Guanidinobutanoate + Ammonia (R03180, EC 3.5.1.4). Catalysed by amidase: GBF35_03440, GBF35_18455, GBF35_27115, GBF35_51125.
D-Arginine <=> 5-Guanidino-2-oxopentanoate. D-Arginine + H2O + Oxygen <=> 5-Guanidino-2-oxopentanoate + Ammonia + Hydrogen peroxide (R02923, EC 1.4.3.3). Catalysed by D-amino-acid oxidase: GBF35_50635.
L-Arginine <=> N(omega)-Hydroxyarginine. 2 L-Arginine + 2 Reduced flavodoxin + 2 Oxygen <=> 2 N(omega)-Hydroxyarginine + 2 Oxidized flavodoxin + 2 H2O (R11712, EC 1.14.14.47). Catalysed by nitric-oxide synthase, bacterial: GBF35_12115.
L-Citrulline <=> L-Arginine. 2 L-Arginine + 3 Reduced flavodoxin + 4 Oxygen <=> 2 L-Citrulline + 2 Nitric oxide + 3 Oxidized flavodoxin + 4 H2O (R11711, EC 1.14.14.47). Catalysed by nitric-oxide synthase, bacterial: GBF35_12115.
Indole <=> L-Tryptophan. L-Serine + Indole <=> L-Tryptophan + H2O (R00674, EC 4.2.1.20). Catalysed by tryptophan synthase alpha chain: GBF35_18620, trpA; tryptophan synthase beta chain: trpB.
Pyridoxal phosphate <=> Pyridoxamine phosphate. Pyridoxamine phosphate + H2O + Oxygen <=> Pyridoxal phosphate + Ammonia + Hydrogen peroxide (R00277, EC 1.4.3.5). Catalysed by pyridoxamine 5'-phosphate oxidase: pdxH.
D-Gluconic acid <=> D-Glucono-1,5-lactone. D-Glucono-1,5-lactone + H2O <=> D-Gluconic acid (R01519, EC 3.1.1.17). Catalysed by gluconolactonase: GBF35_51320.
O-Phospho-L-serine <=> L-Cysteine. O-Phospho-L-serine + Hydrogen sulfide <=> L-Cysteine + Orthophosphate (R07274, EC 2.5.1.47). Catalysed by cysteine synthase: GBF35_05125, GBF35_42365.
O-Phospho-L-serine <=> S-Sulfo-L-cysteine. O-Phospho-L-serine + Thiosulfate <=> S-Sulfo-L-cysteine + Orthophosphate (R12092, EC 2.8.5.1). Catalysed by S-sulfo-L-cysteine synthase (3-phospho-L-serine-dependent): GBF35_28730.
Thiamine <=> 5-(2-Hydroxyethyl)-4-methylthiazole + 4-Amino-5-hydroxymethyl-2-methylpyrimidine. Thiamine + H2O <=> 4-Amino-5-hydroxymethyl-2-methylpyrimidine + 5-(2-Hydroxyethyl)-4-methylthiazole + H+ (R02133, EC 3.5.99.2). Catalysed by thiaminase (transcriptional activator TenA): GBF35_00815, tenA (GBF35_31070), GBF35_37775.
4-Amino-5-aminomethyl-2-methylpyrimidine <=> 4-Amino-5-hydroxymethyl-2-methylpyrimidine. 4-Amino-5-aminomethyl-2-methylpyrimidine + H2O <=> 4-Amino-5-hydroxymethyl-2-methylpyrimidine + Ammonia (R09993, EC 3.5.99.2). Catalysed by thiaminase (transcriptional activator TenA): GBF35_00815, tenA, GBF35_37775.
Tryptamine <=> Indole-3-acetaldehyde. Tryptamine + H2O + Oxygen <=> Indole-3-acetaldehyde + Ammonia + Hydrogen peroxide (R02173, EC 1.4.3.4). Catalysed by monoamine oxidase: GBF35_23780, GBF35_43040.
3-Hydroxy-9,10-secoandrosta-1,3,5(10)-triene-9,17-dione <=> 3,4-Dihydroxy-9,10-secoandrosta-1,3,5(10)-triene-9,17-dione. 3-Hydroxy-9,10-secoandrosta-1,3,5(10)-triene-9,17-dione + Reduced FMN + Oxygen <=> 3,4-Dihydroxy-9,10-secoandrosta-1,3,5(10)-triene-9,17-dione + FMN + H2O (R09819, EC 1.14.14.12). Catalysed by 3-hydroxy-9,10-secoandrosta-1,3,5(10)-triene-9,17-dione monooxygenase reductase component: GBF35_10485.
5-Methylbarbiturate <=> 3-Oxo-3-ureidoisobutyrate. 5-Methylbarbiturate + H2O <=> 3-Oxo-3-ureidoisobutyrate (R10777, EC 3.5.2.1). Catalysed by barbiturase: GBF35_36215.
Thymine <=> Thymidine. Thymidine + Orthophosphate <=> Thymine + 2-Deoxy-D-ribose 1-phosphate (R01570, EC 2.4.2.4). Catalysed by thymidine phosphorylase: GBF35_05765.
Thymidine <=> dTMP. ATP + Thymidine <=> ADP + dTMP (R01567, EC 2.7.1.21). Catalysed by thymidine kinase: GBF35_36405.
dTTP <=> dTMP. dTTP + H2O <=> dTMP + Diphosphate (R11323, EC 3.6.1.-). Catalysed by nucleoside triphosphate pyrophosphatase: GBF35_38660.
Thymidine <=> dTMP. dTMP + H2O <=> Thymidine + Orthophosphate (R01569, EC 3.1.3.5). Catalysed by 5'-nucleotidase: GBF35_03825; 5'-nucleotidase: GBF35_19530; 5'/3'-nucleotidase: GBF35_39650.
7,8-Diaminononanoate <=> 8-Amino-7-(carboxyamino)nonanoate. 7,8-Diaminononanoate + CO2 <=> 8-Amino-7-(carboxyamino)nonanoate (R12933, EC 6.3.3.3). Catalysed by dethiobiotin synthetase: bioD.
3-Oxopimeloyl-CoA <=> Glutaryl-CoA. 3-Oxopimeloyl-CoA + CoA <=> Glutaryl-CoA + Acetyl-CoA (R05586, EC 2.3.1.16). Catalysed by acetyl-CoA acyltransferase: GBF35_04570, GBF35_43235, GBF35_36935.
Biotin <=> Biotinyl-5'-AMP. ATP + Biotin <=> Diphosphate + Biotinyl-5'-AMP (R01074, EC 6.3.4.15). Catalysed by BirA family transcriptional regulator, biotin operon repressor / biotin---[acetyl-CoA-carboxylase] ligase: GBF35_06310.
Biotinyl-5'-AMP <=> Holo-[carboxylase]. Biotinyl-5'-AMP + Apo-[carboxylase] <=> AMP + Holo-[carboxylase] (R05145, EC 6.3.4.15). Catalysed by BirA family transcriptional regulator, biotin operon repressor / biotin---[acetyl-CoA-carboxylase] ligase: GBF35_06310.
Urea <=> HCO3-. Urea + 2 H2O <=> HCO3- + 2 Ammonia (R13420, EC 3.5.1.5). Catalysed by urease subunit alpha: GBF35_11555, GBF35_23645; urease subunit beta: GBF35_11560; urease subunit gamma: GBF35_11565; urease subunit gamma/beta: GBF35_23650.
HCO3- <=> CO2. HCO3- + H+ <=> CO2 + H2O (R10092, EC 4.2.1.1). Catalysed by carbonic anhydrase: GBF35_37405, GBF35_38205.
ADP-glucose <=> alpha-Maltose 1-phosphate. ADP-glucose + D-Glucose 1-phosphate <=> ADP + alpha-Maltose 1-phosphate (R11530, EC 2.4.1.342). Catalysed by alpha-maltose-1-phosphate synthase: glgA (GBF35_34465).
alpha-Maltose 1-phosphate <=> Amylose. alpha-Maltose 1-phosphate + Amylose(n) <=> Orthophosphate + Amylose(n+2) (R09994, EC 2.4.99.16). Catalysed by starch synthase (maltosyl-transferring): GBF35_43105.
Starch <=> Dextrin. Starch <=> Dextrin + Maltose (R02112, EC 3.2.1.1, 3.2.1.133). Catalysed by cyclomaltodextrinase / maltogenic alpha-amylase / neopullulanase: GBF35_19710; maltose alpha-D-glucosyltransferase / alpha-amylase: treS (GBF35_08480), treS (GBF35_43110).
Cyclomaltodextrin <=> Maltodextrin. Cyclomaltodextrin + H2O <=> Maltodextrin (R03122, EC 3.2.1.54). Catalysed by cyclomaltodextrinase / maltogenic alpha-amylase / neopullulanase: GBF35_19710.
Maltodextrin <=> Maltose. Maltodextrin + H2O <=> Maltose (R11262, EC 3.2.1.1, 3.2.1.133). Catalysed by cyclomaltodextrinase / maltogenic alpha-amylase / neopullulanase: GBF35_19710; maltose alpha-D-glucosyltransferase / alpha-amylase: treS.
Maltose <=> D-Glucose. Maltose + H2O <=> 2 D-Glucose (R00028, EC 3.2.1.20). Catalysed by alpha-glucosidase: GBF35_08195, GBF35_20010, GBF35_20030, GBF35_20085, GBF35_39415.
Maltose <=> alpha,alpha-Trehalose (R01557, EC 5.4.99.16). Catalysed by maltose alpha-D-glucosyltransferase / alpha-amylase: treS.
Maltose <=> alpha-Maltose 1-phosphate. ATP + Maltose <=> ADP + alpha-Maltose 1-phosphate (R09945, EC 2.7.1.175). Catalysed by maltokinase: GBF35_09410, GBF35_43115.
Tetrahydrobiopterin <=> 4a-Hydroxytetrahydrobiopterin. L-Phenylalanine + Tetrahydrobiopterin + Oxygen <=> L-Tyrosine + 4a-Hydroxytetrahydrobiopterin (R07211, EC 1.14.16.1). Catalysed by phenylalanine-4-hydroxylase: GBF35_43890.
4a-Hydroxytetrahydrobiopterin <=> Dihydrobiopterin. 4a-Hydroxytetrahydrobiopterin <=> Dihydrobiopterin + H2O (R04734, EC 4.2.1.96). Catalysed by 4a-hydroxytetrahydrobiopterin dehydratase: GBF35_40290, GBF35_41725.
Naringenin 7-O-beta-D-glucoside <=> Naringin. Naringin + H2O <=> Naringenin 7-O-beta-D-glucoside + beta-L-Rhamnose (R13064, EC 3.2.1.40). Catalysed by alpha-L-rhamnosidase: GBF35_12740, GBF35_12775, GBF35_13545.
Naringenin <=> Naringenin 7-O-beta-D-glucoside. Naringenin 7-O-beta-D-glucoside + H2O <=> Naringenin + beta-D-Glucose (R13081, EC 3.2.1.21). Catalysed by beta-glucosidase: GBF35_05880, GBF35_05965, GBF35_17120, GBF35_29880, GBF35_32505, GBF35_38185; beta-glucosidase: GBF35_08220, GBF35_11770, GBF35_19860, GBF35_27775, GBF35_29835, GBF35_32580, GBF35_35395, GBF35_42295.
Tyramine <=> 4-Hydroxyphenylacetaldehyde. Tyramine + H2O + Oxygen <=> 4-Hydroxyphenylacetaldehyde + Ammonia + Hydrogen peroxide (R02382, EC 1.4.3.4). Catalysed by monoamine oxidase: GBF35_23780, GBF35_43040.
(S)-4-Hydroxymandelonitrile <=> Dhurrin. Dhurrin + H2O <=> (S)-4-Hydroxymandelonitrile + beta-D-Glucose (R10035, EC 3.2.1.21). Catalysed by beta-glucosidase: GBF35_05880, GBF35_05965, GBF35_17120, GBF35_29880, GBF35_32505, GBF35_38185; beta-glucosidase: GBF35_08220, GBF35_11770, GBF35_19860, GBF35_27775, GBF35_29835, GBF35_32580, GBF35_35395, GBF35_42295.
3-Dehydrosphinganine <=> Oxidized ceramide. 3-Dehydrosphinganine + Acyl-CoA <=> Oxidized ceramide + CoA (R13552, EC 2.3.1.-). Catalysed by bacterial ceramide synthase: GBF35_49140.
Sphinganine 1-phosphate <=> Ethanolamine phosphate. Sphinganine 1-phosphate <=> Ethanolamine phosphate + Hexadecanal (R02464, EC 4.1.2.27). Catalysed by sphinganine-1-phosphate aldolase: GBF35_49725.
N-Acylsphingosine <=> Glucosylceramide. Glucosylceramide + H2O <=> D-Glucose + N-Acylsphingosine (R01498, EC 3.2.1.45). Catalysed by glucosylceramidase: GBF35_12415.
Galactosylceramide <=> Sulfatide. Sulfatide + H2O <=> Galactosylceramide + Sulfate (R04856, EC 3.1.6.1). Catalysed by arylsulfatase: GBF35_41150.
Reduced FMN <=> FMN. Reduced FMN + NADP+ <=> FMN + NADPH + H+ (R05706, EC 1.5.1.38). Catalysed by FMN reductase: GBF35_12580, GBF35_34040, GBF35_40630.
Reduced FMN <=> Prenylated FMNH2. Dimethylallyl phosphate + Reduced FMN <=> Prenylated FMNH2 + Orthophosphate (R11225, EC 2.5.1.129). Catalysed by flavin prenyltransferase: GBF35_47215.
2-Hydroxyhepta-2,4-dienedioate <=> 2,4-Dihydroxyhept-2-enedioate. 2-Hydroxyhepta-2,4-dienedioate + H2O <=> 2,4-Dihydroxyhept-2-enedioate (R06897, EC 4.2.1.-). Catalysed by 2-oxo-hept-3-ene-1,7-dioate hydratase: hpaH (GBF35_28360), hpaH (GBF35_46560).
2-Oxohept-3-enedioate <=> 2,4-Dihydroxyhept-2-enedioate. 2-Oxohept-3-enedioate + H2O <=> 2,4-Dihydroxyhept-2-enedioate (R04132, EC 4.2.1.-). Catalysed by 2-oxo-hept-3-ene-1,7-dioate hydratase: hpaH.
L-Ribulose 5-phosphate <=> L-Ribulose. ATP + L-Ribulose <=> ADP + L-Ribulose 5-phosphate (R02439, EC 2.7.1.16). Catalysed by L-ribulokinase: araB.
Formaldehyde <=> Formate. Formaldehyde + NAD+ + H2O <=> Formate + NADH + H+ (R00604, EC 1.2.1.46). Catalysed by glutathione-independent formaldehyde dehydrogenase: GBF35_24005, fdhA (GBF35_24990).
S-(Hydroxymethyl)glutathione <=> S-Formylglutathione. S-(Hydroxymethyl)glutathione + NAD+ <=> S-Formylglutathione + NADH + H+ (R06983, EC 1.1.1.284). Catalysed by S-(hydroxymethyl)glutathione dehydrogenase / alcohol dehydrogenase: GBF35_43370.
(GalNAc)2 (GlcA)1 (S)2 <=> DWA-2. G12336 + H2O <=> DWA-2 + N-Acetylgalactosamine 4-sulfate (R07825, EC 3.2.1.35). Catalysed by hyaluronoglucosaminidase: GBF35_35380.
D-Galacturonate <=> D-Galactaro-1,5-lactone. D-Galacturonate + NAD+ <=> D-Galactaro-1,5-lactone + NADH + H+ (R10841, EC 1.1.1.203). Catalysed by uronate dehydrogenase: GBF35_10775.
dTDP-3-amino-2,3,6-trideoxy-4-keto-D-glucose <=> dTDP-3-amino-2,3,6-trideoxy-C-methyl-D-erythro-hexopyranos-4-ulose. dTDP-3-amino-2,3,6-trideoxy-4-keto-D-glucose + S-Adenosyl-L-methionine <=> dTDP-3-amino-2,3,6-trideoxy-C-methyl-D-erythro-hexopyranos-4-ulose + S-Adenosyl-L-homocysteine (R06627). Catalysed by methylation protein EvaC: GBF35_40100.
dTDP-3-amino-2,3,6-trideoxy-C-methyl-D-erythro-hexopyranos-4-ulose <=> dTDP-L-4-oxovancosamine (R06628, EC 5.1.3.-). Catalysed by 5-epimerase: GBF35_40095.
Dopamine <=> 3,4-Dihydroxyphenylacetaldehyde. Dopamine + H2O + Oxygen <=> 3,4-Dihydroxyphenylacetaldehyde + Ammonia + Hydrogen peroxide (R04300, EC 1.4.3.4). Catalysed by monoamine oxidase: GBF35_23780, GBF35_43040.
3-Methoxytyramine <=> 3-Methoxy-4-hydroxyphenylacetaldehyde. 3-Methoxytyramine + H2O + Oxygen <=> 3-Methoxy-4-hydroxyphenylacetaldehyde + Hydrogen peroxide + Ammonia (R04890, EC 1.4.3.4). Catalysed by monoamine oxidase: GBF35_23780, GBF35_43040.
5-Oxoproline <=> L-Glutamate. ATP + 5-Oxoproline + 2 H2O <=> ADP + Orthophosphate + L-Glutamate (R00251, EC 3.5.2.9). Catalysed by 5-oxoprolinase (ATP-hydrolysing) subunit A: pxpA (GBF35_38310).
Propanoate <=> Propanoyl-CoA. ATP + Propanoate + CoA <=> ADP + Orthophosphate + Propanoyl-CoA (R00920, EC 6.2.1.13). Catalysed by acetate---CoA ligase (ADP-forming): GBF35_46435.
Propanoate <=> Propanoyl-CoA. ATP + Propanoate + CoA <=> AMP + Diphosphate + Propanoyl-CoA (R00925, EC 6.2.1.1). Catalysed by acetyl-CoA synthetase: acs, GBF35_10075.
Propanoate <=> Propanoyl phosphate. ATP + Propanoate <=> ADP + Propanoyl phosphate (R01353, EC 2.7.2.1). Catalysed by acetate kinase: GBF35_20555, GBF35_22395.
D-Tagatose 6-phosphate <=> D-Tagatose 1,6-bisphosphate. D-Tagatose 6-phosphate + ATP <=> D-Tagatose 1,6-bisphosphate + ADP (R03236, EC 2.7.1.11). Catalysed by ATP-dependent phosphofructokinase / diphosphate-dependent phosphofructokinase: GBF35_17845.
myo-Inositol 4-phosphate <=> myo-Inositol. myo-Inositol 4-phosphate + H2O <=> myo-Inositol + Orthophosphate (R01186, EC 3.1.3.25). Catalysed by myo-inositol-1(or 4)-monophosphatase: GBF35_03745, GBF35_11515, GBF35_13475, GBF35_18830, GBF35_31940, GBF35_37335, GBF35_48655.
Glycerone <=> Glycerone phosphate. Phosphoenolpyruvate + Glycerone <=> Pyruvate + Glycerone phosphate (R01012, EC 2.7.1.121). Catalysed by phosphoenolpyruvate---glycerone phosphotransferase subunit DhaK: dhaK (GBF35_19070); phosphoenolpyruvate---glycerone phosphotransferase subunit DhaL: dhaL (GBF35_19065); phosphoenolpyruvate---glycerone phosphotransferase subunit DhaM: GBF35_19060.
4-Aminobutyraldehyde <=> 4-Aminobutanoate. 4-Aminobutyraldehyde + NADP+ + H2O <=> 4-Aminobutanoate + NADPH + H+ (R01986, EC 1.2.1.3). Catalysed by aldehyde dehydrogenase (NAD+): GBF35_03425, GBF35_07645, GBF35_28385, GBF35_39245, GBF35_42310, GBF35_46515.
4-Aminobutyraldehyde <=> 4-Aminobutanoate. 4-Aminobutyraldehyde + NAD+ + H2O <=> 4-Aminobutanoate + NADH + H+ (R02549, EC 1.2.1.3). Catalysed by aldehyde dehydrogenase (NAD+): GBF35_03425, GBF35_07645, GBF35_28385, GBF35_39245, GBF35_42310, GBF35_46515.
L-Noradrenaline <=> 3,4-Dihydroxymandelaldehyde. L-Noradrenaline + H2O + Oxygen <=> 3,4-Dihydroxymandelaldehyde + Ammonia + Hydrogen peroxide (R02532, EC 1.4.3.4). Catalysed by monoamine oxidase: GBF35_23780, GBF35_43040.
3,4-Dihydroxymandelaldehyde <=> L-Adrenaline. L-Adrenaline + H2O + Oxygen <=> 3,4-Dihydroxymandelaldehyde + Methylamine + Hydrogen peroxide (R02919, EC 1.4.3.4). Catalysed by monoamine oxidase: GBF35_23780, GBF35_43040.
L-Metanephrine <=> 3-Methoxy-4-hydroxyphenylglycolaldehyde. L-Metanephrine + H2O + Oxygen <=> 3-Methoxy-4-hydroxyphenylglycolaldehyde + Hydrogen peroxide + Methylamine (R04894, EC 1.4.3.4). Catalysed by monoamine oxidase: GBF35_23780, GBF35_43040.
3,4-Dihydroxymandelaldehyde <=> 3,4-Dihydroxyphenylethyleneglycol. 3,4-Dihydroxyphenylethyleneglycol + NAD+ <=> 3,4-Dihydroxymandelaldehyde + NADH + H+ (R04880, EC 1.1.1.1). Catalysed by S-(hydroxymethyl)glutathione dehydrogenase / alcohol dehydrogenase: GBF35_43370; alcohol dehydrogenase, propanol-preferring: GBF35_17295, GBF35_19520.
L-Normetanephrine <=> 3-Methoxy-4-hydroxyphenylglycolaldehyde. L-Normetanephrine + H2O + Oxygen <=> 3-Methoxy-4-hydroxyphenylglycolaldehyde + Ammonia + Hydrogen peroxide (R04893, EC 1.4.3.4). Catalysed by monoamine oxidase: GBF35_23780, GBF35_43040.
Creatinine <=> Creatine. Creatinine + H2O <=> Creatine (R01884, EC 3.5.2.10). Catalysed by creatinine amidohydrolase: GBF35_14840.
N-Methylhydantoin <=> N-Carbamoylsarcosine. ATP + N-Methylhydantoin + 2 H2O <=> ADP + Orthophosphate + N-Carbamoylsarcosine (R03187, EC 3.5.2.14). Catalysed by N-methylhydantoinase A: GBF35_27310, GBF35_31870, GBF35_36400; N-methylhydantoinase B: GBF35_27315, GBF35_31865, GBF35_36395.
L-Glutamate 5-semialdehyde <=> L-Glutamate. L-Glutamate 5-semialdehyde + NAD+ + H2O <=> L-Glutamate + NADH + H+ (R00245, EC 1.2.1.88). Catalysed by 1-pyrroline-5-carboxylate dehydrogenase: pruA.
3'-Phosphoadenylyl sulfate <=> Adenylyl sulfate. 3'-Phosphoadenylyl sulfate + H2O <=> Adenylyl sulfate + Orthophosphate (R00508, EC 3.1.3.7). Catalysed by 3'(2'), 5'-bisphosphate nucleotidase: GBF35_45225; bifunctional oligoribonuclease and PAP phosphatase NrnA: GBF35_10575.
D-Galactose <=> D-Tagatose (R13545, EC 5.3.1.4). Catalysed by L-arabinose isomerase: araA.
Arabinan <=> L-Arabinose. Arabinan + H2O <=> Arabinan + L-Arabinose (R01762, EC 3.2.1.55). Catalysed by alpha-L-arabinofuranosidase: GBF35_17760, GBF35_34355, GBF35_34915, GBF35_43250; arabinoxylan arabinofuranohydrolase: GBF35_14650; non-reducing end alpha-L-arabinofuranosidase: GBF35_03665, GBF35_14885, GBF35_48355.
Lactose <=> alpha-D-Glucose + D-Galactose. Lactose + H2O <=> alpha-D-Glucose + D-Galactose (R01678, EC 3.2.1.23). Catalysed by beta-galactosidase: GBF35_12750, GBF35_13845.
Raffinose <=> Sucrose. Raffinose + H2O <=> D-Galactose + Sucrose (R01103, EC 3.2.1.22). Catalysed by alpha-galactosidase: GBF35_03640, GBF35_28845, GBF35_29035, GBF35_30970, GBF35_32005, GBF35_34275, GBF35_34300, GBF35_48940.
Melibiose <=> D-Glucose. Melibiose + H2O <=> D-Galactose + D-Glucose (R01101, EC 3.2.1.22). Catalysed by alpha-galactosidase: GBF35_03640, GBF35_28845, GBF35_29035, GBF35_30970, GBF35_32005, GBF35_34275, GBF35_34300, GBF35_48940.
D-Gal alpha 1->6D-Gal alpha 1->6D-Glucose <=> D-Galactose. D-Gal alpha 1->6D-Gal alpha 1->6D-Glucose + H2O <=> D-Galactose + Melibiose (R05549, EC 3.2.1.22). Catalysed by alpha-galactosidase: GBF35_03640, GBF35_28845, GBF35_29035, GBF35_30970, GBF35_32005, GBF35_34275, GBF35_34300, GBF35_48940.
Raffinose <=> Stachyose. Stachyose + H2O <=> Raffinose + D-Galactose (R03634, EC 3.2.1.22). Catalysed by alpha-galactosidase: GBF35_03640, GBF35_28845, GBF35_29035, GBF35_30970, GBF35_32005, GBF35_34275, GBF35_34300, GBF35_48940.
sn-Glycerol 3-phosphate <=> Glycerol. sn-Glycerol 3-phosphate + H2O <=> Glycerol + Orthophosphate (R00841, EC 3.1.3.21). Catalysed by glycerol-1-phosphatase: GBF35_33245.
sn-Glycerol 3-phosphate <=> Glycerone phosphate. sn-Glycerol 3-phosphate + NAD+ <=> Glycerone phosphate + NADH + H+ (R00842, EC 1.1.1.94). Catalysed by glycerol-3-phosphate dehydrogenase (NAD(P)+): GBF35_42505.
sn-Glycerol 3-phosphate <=> Glycerone phosphate. sn-Glycerol 3-phosphate + NADP+ <=> Glycerone phosphate + NADPH + H+ (R00844, EC 1.1.1.94). Catalysed by glycerol-3-phosphate dehydrogenase (NAD(P)+): GBF35_42505.
sn-Glycerol 3-phosphate <=> Glycerol. ATP + Glycerol <=> ADP + sn-Glycerol 3-phosphate (R00847, EC 2.7.1.30). Catalysed by glycerol kinase: glpK (GBF35_08810), GBF35_12905, glpK (GBF35_17840), glpK (GBF35_37680).
sn-Glycerol 3-phosphate <=> Glycerone phosphate. sn-Glycerol 3-phosphate + FAD <=> Glycerone phosphate + FADH2 (R00848, EC 1.1.5.3). Catalysed by glycerol-3-phosphate dehydrogenase: GBF35_05100, GBF35_08805, GBF35_36575.
sn-Glycerol 3-phosphate <=> 1-Acyl-sn-glycerol 3-phosphate. Acyl phosphate + sn-Glycerol 3-phosphate <=> 1-Acyl-sn-glycerol 3-phosphate + Orthophosphate (R12241, EC 2.3.1.275). Catalysed by acyl phosphate:glycerol-3-phosphate acyltransferase: GBF35_17610.
Acylglycerone phosphate <=> O-Alkylglycerone phosphate. Acylglycerone phosphate + Long-chain alcohol <=> O-Alkylglycerone phosphate + Long-chain acid anion (R04311, EC 2.5.1.26). Catalysed by alkyldihydroxyacetonephosphate synthase: GBF35_36565.
1,2-Diacyl-sn-glycerol <=> Phosphatidate. ATP + 1,2-Diacyl-sn-glycerol <=> ADP + Phosphatidate (R02240, EC 2.7.1.107). Catalysed by diacylglycerol kinase (ATP): GBF35_32050.
N-Acetyl-D-glucosamine 6-phosphate <=> D-Glucosamine 6-phosphate. N-Acetyl-D-glucosamine 6-phosphate + H2O <=> D-Glucosamine 6-phosphate + Acetate (R02059, EC 3.5.1.25). Catalysed by N-acetylglucosamine-6-phosphate deacetylase: GBF35_03140, nagA (GBF35_05085).
N-Acetyl-D-glucosamine 6-phosphate <=> N-Acetylmuramic acid 6-phosphate. (R)-Lactate + N-Acetyl-D-glucosamine 6-phosphate <=> N-Acetylmuramic acid 6-phosphate + H2O (R08555, EC 4.2.1.126). Catalysed by N-acetylmuramic acid 6-phosphate etherase: murQ (GBF35_19480).
cis-4-Hydroxy-D-proline <=> 1-Pyrroline-4-hydroxy-2-carboxylate. cis-4-Hydroxy-D-proline + Oxygen <=> 1-Pyrroline-4-hydroxy-2-carboxylate + Hydrogen peroxide (R04221, EC 1.4.3.3). Catalysed by D-amino-acid oxidase: GBF35_50635.
Phytic acid <=> D-myo-Inositol 1,2,4,5,6-pentakisphosphate. Phytic acid + H2O <=> D-myo-Inositol 1,2,4,5,6-pentakisphosphate + Orthophosphate (R03371, EC 3.1.3.8). Catalysed by 3-phytase: GBF35_48695.
Lactosylceramide <=> Globotriaosylceramide. H2O + Globotriaosylceramide <=> D-Galactose + Lactosylceramide (R05961, EC 3.2.1.22). Catalysed by alpha-galactosidase: GBF35_03640, GBF35_28845, GBF35_29035, GBF35_30970, GBF35_32005, GBF35_34275, GBF35_34300, GBF35_48940.
Globotriaosylceramide <=> Globoside. H2O + Globoside <=> N-Acetyl-D-galactosamine + Globotriaosylceramide (R05963, EC 3.2.1.52). Catalysed by hexosaminidase: GBF35_27780, GBF35_34270, GBF35_48160.
GM3 <=> GM2. GM2 + H2O <=> GM3 + N-Acetyl-D-galactosamine (R06004, EC 3.2.1.52). Catalysed by hexosaminidase: GBF35_27780, GBF35_34270, GBF35_48160.
Pectate <=> 4-(4-Deoxy-alpha-D-gluc-4-enuronosyl)-D-galacturonate. Pectate <=> 4-(4-Deoxy-alpha-D-gluc-4-enuronosyl)-D-galacturonate + Pectate (R02361, EC 4.2.2.2). Catalysed by pectate lyase: GBF35_13850, GBF35_12210, GBF35_13885, GBF35_50665; pectate lyase: GBF35_00560.
CDP-diacylglycerol <=> Phosphatidylglycerophosphate. CDP-diacylglycerol + sn-Glycerol 3-phosphate <=> CMP + Phosphatidylglycerophosphate (R01801, EC 2.7.8.5). Catalysed by CDP-diacylglycerol---glycerol-3-phosphate 3-phosphatidyltransferase: pgsA (GBF35_10810).
CDP-diacylglycerol + Phosphatidylglycerol <=> Cardiolipin. Phosphatidylglycerol + CDP-diacylglycerol <=> Cardiolipin + CMP (R02030, EC 2.7.8.41). Catalysed by cardiolipin synthase (CMP-forming): GBF35_21870.
D-Glucose 6-phosphate <=> D-Glucose. ATP + D-Glucose <=> ADP + D-Glucose 6-phosphate (R00299, EC 2.7.1.2). Catalysed by glucokinase: GBF35_20120; glucokinase: GBF35_05535, GBF35_17675, GBF35_35365, GBF35_37990, GBF35_44960.
D-Glucose 6-phosphate <=> D-Fructose 6-phosphate (R00771, EC 5.3.1.9). Catalysed by glucose-6-phosphate isomerase: GBF35_21125, GBF35_33000; glucose/mannose-6-phosphate isomerase: GBF35_06670.
D-Glucose 6-phosphate <=> 1D-myo-Inositol 3-phosphate (R07324, EC 5.5.1.4). Catalysed by myo-inositol-1-phosphate synthase: GBF35_28890, GBF35_51450.
D-Ornithine <=> 5-Amino-2-oxopentanoic acid. D-Ornithine + H2O + Oxygen <=> 5-Amino-2-oxopentanoic acid + Ammonia + Hydrogen peroxide (R02457, EC 1.4.3.3). Catalysed by D-amino-acid oxidase: GBF35_50635.
Lactosylceramide <=> Glucosylceramide. Lactosylceramide + H2O <=> Glucosylceramide + D-Galactose (R03355, EC 3.2.1.23). Catalysed by beta-galactosidase: GBF35_12750, GBF35_13845.
Lactosylceramide sulfate <=> Gangliotriaosylceramide-II3 sulfate. Gangliotriaosylceramide-II3 sulfate + H2O <=> Lactosylceramide sulfate + N-Acetyl-D-galactosamine (R12963, EC 3.2.1.52). Catalysed by hexosaminidase: GBF35_27780, GBF35_34270, GBF35_48160.
Glutathione <=> Cys-Gly. Glutathione + H2O <=> Cys-Gly + L-Glutamate (R00494, EC 3.4.19.13). Catalysed by gamma-glutamyltranspeptidase / glutathione hydrolase: ggt (GBF35_07250), GBF35_10885.
Cys-Gly <=> Glycine + L-Cysteine. Cys-Gly + H2O <=> L-Cysteine + Glycine (R00899, EC 3.4.11.1, 3.4.11.2). Catalysed by leucyl aminopeptidase: GBF35_17175, GBF35_44305; aminopeptidase N: pepN (GBF35_39255).
Glutathione <=> (5-L-Glutamyl)-L-amino acid. Glutathione + L-Amino acid <=> Cys-Gly + (5-L-Glutamyl)-L-amino acid (R01262, EC 2.3.2.2). Catalysed by gamma-glutamyltranspeptidase / glutathione hydrolase: ggt, GBF35_10885.
R-S-Glutathione <=> R-S-Cysteinylglycine. R-S-Glutathione + H2O <=> R-S-Cysteinylglycine + L-Glutamate (R03916, EC 2.3.2.2). Catalysed by gamma-glutamyltranspeptidase / glutathione hydrolase: ggt, GBF35_10885.
R-S-Cysteinylglycine <=> S-Substituted L-cysteine. R-S-Cysteinylglycine + H2O <=> S-Substituted L-cysteine + Glycine (R04951, EC 3.4.11.1, 3.4.11.2). Catalysed by leucyl aminopeptidase: GBF35_17175, GBF35_44305; aminopeptidase N: pepN.
Glutathione disulfide <=> Glutathione. Hydrogen peroxide + 2 Glutathione <=> Glutathione disulfide + 2 H2O (R00274, EC 1.11.1.9). Catalysed by glutathione peroxidase: GBF35_36055.
L-Fucose <=> L-Fuculose (R03163, EC 5.3.1.25, 5.3.1.3). Catalysed by L-fucose/D-arabinose isomerase: GBF35_30780.
L-Fuculose 1-phosphate <=> Glycerone phosphate. L-Fuculose 1-phosphate <=> Glycerone phosphate + (S)-Lactaldehyde (R02262, EC 4.1.2.17). Catalysed by L-fuculose-phosphate aldolase: GBF35_41760.
L-Fucose <=> L-Fucono-1,5-lactone. L-Fucose + NAD+ <=> L-Fucono-1,5-lactone + NADH + H+ (R08926, EC 1.1.1.122). Catalysed by D-threo-aldose 1-dehydrogenase: GBF35_43265, GBF35_50780.
L-Fucono-1,5-lactone <=> L-Fuconate. L-Fucono-1,5-lactone + H2O <=> L-Fuconate (R10689, EC 3.1.1.120). Catalysed by L-fucono-1,5-lactonase: GBF35_12995, GBF35_32550.
Nitroalkane <=> Nitrite. Ethylnitronate + Oxygen + Reduced FMN <=> Acetaldehyde + Nitrite + FMN + H2O (R00025, EC 1.13.12.16). Catalysed by nitronate monooxygenase: GBF35_49700.
Peptide <=> L-Proline. Peptide + H2O <=> L-Proline + Peptide (R00135, EC 3.4.11.5). Catalysed by proline iminopeptidase: GBF35_06630, pip (GBF35_08345), GBF35_19685, pip (GBF35_45450).
4-Hydroxy-2-oxoglutarate <=> Glyoxylate. 4-Hydroxy-2-oxoglutarate <=> Pyruvate + Glyoxylate (R00470, EC 4.1.3.42). Catalysed by 2-dehydro-3-deoxyphosphogluconate aldolase / (4S)-4-hydroxy-2-oxoglutarate aldolase: eda.
L-Asparagine <=> L-Aspartate. L-Asparagine + H2O <=> L-Aspartate + Ammonia (R00485, EC 3.5.1.1). Catalysed by L-asparaginase: GBF35_27725, GBF35_29555, GBF35_31250.
L-Asparagine <=> L-Aspartate. ATP + L-Aspartate + L-Glutamine + H2O <=> AMP + Diphosphate + L-Asparagine + L-Glutamate (R00578, EC 6.3.5.4). Catalysed by asparagine synthase (glutamine-hydrolysing): asnB (GBF35_30315), asnB (GBF35_46970).
ITP <=> IMP. ITP + H2O <=> IMP + Diphosphate (R00720, EC 3.6.1.66). Catalysed by XTP/dITP diphosphohydrolase: rdgB.
ITP <=> IDP. ATP + IDP <=> ADP + ITP (R00722, EC 2.7.4.6). Catalysed by nucleoside-diphosphate kinase: GBF35_39080.
Ethanol <=> Acetaldehyde. Ethanol + NADP+ <=> Acetaldehyde + NADPH + H+ (R00746, EC 1.1.1.2). Catalysed by alcohol dehydrogenase (NADP+): GBF35_24440.
Ethanol <=> Acetaldehyde. Ethanol + NAD+ <=> Acetaldehyde + NADH + H+ (R00754, EC 1.1.1.1). Catalysed by S-(hydroxymethyl)glutathione dehydrogenase / alcohol dehydrogenase: GBF35_43370; alcohol dehydrogenase, propanol-preferring: GBF35_17295, GBF35_19520.
D-Sorbitol <=> D-Fructose. D-Sorbitol + NAD+ <=> D-Fructose + NADH + H+ (R00875, EC 1.1.1.14). Catalysed by L-iditol 2-dehydrogenase: GBF35_07675, GBF35_21505, GBF35_27075.
Dolichyl phosphate D-mannose <=> GDP-mannose + Dolichyl phosphate. GDP-mannose + Dolichyl phosphate <=> GDP + Dolichyl phosphate D-mannose (R01009, EC 2.4.1.83). Catalysed by dolichol-phosphate mannosyltransferase: GBF35_17605, GBF35_22065.
D-Ribose <=> D-Ribose 5-phosphate. ATP + D-Ribose <=> ADP + D-Ribose 5-phosphate (R01051, EC 2.7.1.15). Catalysed by ribokinase: GBF35_27205, rbsK (GBF35_34170), GBF35_46010.
ADP-ribose <=> D-Ribose 5-phosphate. ADP-ribose + H2O <=> AMP + D-Ribose 5-phosphate (R01054, EC 3.6.1.13, 3.6.1.-). Catalysed by ADP-ribose diphosphatase: GBF35_26225.
1,4-beta-D-Xylan <=> D-Xylose. D-Xylose + 1,4-beta-D-Xylan <=> 1,4-beta-D-Xylan + H2O (R01433, EC 3.2.1.37). Catalysed by xylan 1,4-beta-xylosidase: GBF35_14220, GBF35_14690, GBF35_20700, GBF35_26870, GBF35_34895.
D-Xylonate <=> 2-Dehydro-3-deoxy-D-xylonate. D-Xylonate <=> 2-Dehydro-3-deoxy-D-xylonate + H2O (R02429, EC 4.2.1.82). Catalysed by xylonate dehydratase: GBF35_24775.
2-Dehydro-3-deoxy-D-xylonate <=> 2,5-Dioxopentanoate. 2-Dehydro-3-deoxy-D-xylonate <=> 2,5-Dioxopentanoate + H2O (R09186, EC 4.2.1.141). Catalysed by 2-dehydro-3-deoxy-D-arabinonate dehydratase: GBF35_12545.
D-Xylose <=> D-Xylulose (R01432, EC 5.3.1.5). Catalysed by xylose isomerase: GBF35_01640, GBF35_12920.
D-Xylose <=> Xylitol. Xylitol + Oxygen <=> D-Xylose + Hydrogen peroxide (R07152, EC 1.1.3.41). Catalysed by alditol oxidase: GBF35_38755.
Cob(I)alamin <=> Cobamide coenzyme. ATP + Cob(I)alamin <=> Triphosphate + Cobamide coenzyme (R01492, EC 2.5.1.17). Catalysed by cob(I)alamin adenosyltransferase: GBF35_08670.
Deoxycytidine <=> dCMP. dCMP + H2O <=> Deoxycytidine + Orthophosphate (R01664, EC 3.1.3.5). Catalysed by 5'-nucleotidase: GBF35_03825; 5'-nucleotidase: GBF35_19530; 5'/3'-nucleotidase: GBF35_39650.
Pyridoxal <=> Pyridoxine. Pyridoxine + NADP+ <=> Pyridoxal + NADPH + H+ (R01708, EC 1.1.1.65). Catalysed by pyridoxine 4-dehydrogenase: GBF35_12455, GBF35_23905, GBF35_24745, GBF35_25300, GBF35_26235, GBF35_27835, GBF35_40580.
Pyridoxal <=> Pyridoxamine. Pyridoxamine + H2O + Oxygen <=> Pyridoxal + Ammonia + Hydrogen peroxide (R01710, EC 1.4.3.5). Catalysed by pyridoxamine 5'-phosphate oxidase: pdxH.
Pyridoxal <=> Pyridoxine. Pyridoxine + Oxygen <=> Pyridoxal + Hydrogen peroxide (R01711, EC 1.4.3.5). Catalysed by pyridoxamine 5'-phosphate oxidase: pdxH.
(R)-S-Lactoylglutathione <=> (R)-Lactate. (R)-S-Lactoylglutathione + H2O <=> Glutathione + (R)-Lactate (R01736, EC 3.1.2.6). Catalysed by hydroxyacylglutathione hydrolase: GBF35_33640.
